Biosynthesis of amino acids - Methylovulum psychrotolerans
KEGG pathway mpsy01230
Organism: Methylovulum psychrotolerans (Prokaryotes > Bacteria > other Gammaproteobacteria > Methylovulum)
Derived from the reference map by orthology, which does not show that the pathway is active here.
Class: Pathway map

This map presents a modular architecture of the biosynthesis pathways of twenty amino acids, which may be viewed as consisting of the core part and its extensions. The core part is the KEGG module for conversion of three-carbon compounds from glyceraldehyde-3P to pyruvate, together with the pathways around serine and glycine. This KEGG module is the most conserved one in the KEGG MODULE database and is found in almost all the completely sequenced genomes. The extensions are the pathways containing the reaction modules RM001, RM033, RM032, and RM002 for biosynthesis of branched-chain amino acids (left) and basic amino acids (bottom), and the pathways for biosynthesis of histidine and aromatic amino acids (top right). It is interesting to note that the so-called essential amino acids that cannot be synthesized in human and other organisms generally appear in these extensions. Furthermore, the bottom extension of basic amino acids appears to be most divergent containing multiple pathways for lysine biosynthesis and multiple gene sets for arginine biosynthesis.

Valine/isoleucine biosynthesis, pyruvate => valine / 2-oxobutanoate => isoleucine (module M00019, complete in this genome)
1) Pyruvate => (S)-2-Acetolactate. (S)-2-Acetolactate + CO2 <=> 2 Pyruvate (R00226, EC 2.2.1.6). Catalysed by acetolactate synthase I/II/III large subunit: ilvB (CEK71_09305); acetolactate synthase I/III small subunit: CEK71_09310.
2) (S)-2-Acetolactate <=> 3-Hydroxy-3-methyl-2-oxobutanoic acid (R05071, EC 1.1.1.86). Catalysed by ketol-acid reductoisomerase: CEK71_09315.
3) 3-Hydroxy-3-methyl-2-oxobutanoic acid => (R)-2,3-Dihydroxy-3-methylbutanoate. (R)-2,3-Dihydroxy-3-methylbutanoate + NADP+ <=> 3-Hydroxy-3-methyl-2-oxobutanoic acid + NADPH + H+ (R04440, EC 1.1.1.86). Catalysed by ketol-acid reductoisomerase: CEK71_09315.
- Alternative to steps 2-3: (S)-2-Acetolactate => (R)-2,3-Dihydroxy-3-methylbutanoate. (R)-2,3-Dihydroxy-3-methylbutanoate + NADP+ <=> (S)-2-Acetolactate + NADPH + H+ (R04439, EC 1.1.1.86). Catalysed by ketol-acid reductoisomerase: CEK71_09315.
4) (R)-2,3-Dihydroxy-3-methylbutanoate => 3-Methyl-2-oxobutanoic acid. (R)-2,3-Dihydroxy-3-methylbutanoate <=> 3-Methyl-2-oxobutanoic acid + H2O (R04441, EC 4.2.1.9). Catalysed by dihydroxy-acid dehydratase: ilvD (CEK71_11670).
5) 3-Methyl-2-oxobutanoic acid <=> L-Valine. L-Valine + 2-Oxoglutarate <=> 3-Methyl-2-oxobutanoic acid + L-Glutamate (R01214, EC 2.6.1.42). Catalysed by branched-chain amino acid aminotransferase: CEK71_13335.
6) New starting compound: 2-Oxobutanoate => (S)-2-Aceto-2-hydroxybutanoate. Pyruvate + 2-Oxobutanoate <=> (S)-2-Aceto-2-hydroxybutanoate + CO2 (R08648, EC 2.2.1.6). Catalysed by acetolactate synthase I/II/III large subunit: ilvB; acetolactate synthase I/III small subunit: CEK71_09310.
7) (S)-2-Aceto-2-hydroxybutanoate <=> (R)-3-Hydroxy-3-methyl-2-oxopentanoate (R05069, EC 1.1.1.86). Catalysed by ketol-acid reductoisomerase: CEK71_09315.
8) (R)-3-Hydroxy-3-methyl-2-oxopentanoate => (R)-2,3-Dihydroxy-3-methylpentanoate. (R)-2,3-Dihydroxy-3-methylpentanoate + NADP+ <=> (R)-3-Hydroxy-3-methyl-2-oxopentanoate + NADPH + H+ (R05068, EC 1.1.1.86). Catalysed by ketol-acid reductoisomerase: CEK71_09315.
9) (R)-2,3-Dihydroxy-3-methylpentanoate => (S)-3-Methyl-2-oxopentanoic acid. (R)-2,3-Dihydroxy-3-methylpentanoate <=> (S)-3-Methyl-2-oxopentanoic acid + H2O (R05070, EC 4.2.1.9). Catalysed by dihydroxy-acid dehydratase: ilvD.
10) (S)-3-Methyl-2-oxopentanoic acid <=> L-Isoleucine. L-Isoleucine + 2-Oxoglutarate <=> (S)-3-Methyl-2-oxopentanoic acid + L-Glutamate (R02199, EC 2.6.1.42). Catalysed by branched-chain amino acid aminotransferase: CEK71_13335.

Histidine biosynthesis, PRPP => histidine (module M00026, complete in this genome)
1) 5-Phospho-alpha-D-ribose 1-diphosphate => 1-(5-Phospho-D-ribosyl)-ATP. 1-(5-Phospho-D-ribosyl)-ATP + Diphosphate <=> ATP + 5-Phospho-alpha-D-ribose 1-diphosphate (R01071, EC 2.4.2.17). Catalysed by ATP phosphoribosyltransferase: CEK71_09755; ATP phosphoribosyltransferase regulatory subunit: CEK71_14480.
2) 1-(5-Phospho-D-ribosyl)-ATP => Phosphoribosyl-AMP. 1-(5-Phospho-D-ribosyl)-ATP + H2O <=> Phosphoribosyl-AMP + Diphosphate (R04035, EC 3.6.1.31). Catalysed by phosphoribosyl-ATP pyrophosphohydrolase: CEK71_06875.
3) Phosphoribosyl-AMP => 5-(5-Phospho-D-ribosylaminoformimino)-1-(5-phosphoribosyl)-imidazole-4-carboxamide. Phosphoribosyl-AMP + H2O <=> 5-(5-Phospho-D-ribosylaminoformimino)-1-(5-phosphoribosyl)-imidazole-4-carboxamide (R04037, EC 3.5.4.19). Catalysed by phosphoribosyl-AMP cyclohydrolase: CEK71_06880.
4) 5-(5-Phospho-D-ribosylaminoformimino)-1-(5-phosphoribosyl)-imidazole-4-carboxamide <=> N-(5'-Phospho-D-1'-ribulosylformimino)-5-amino-1-(5''-phospho-D-ribosyl)-4-imidazolecarboxamide (R04640, EC 5.3.1.16). Catalysed by phosphoribosylformimino-5-aminoimidazole carboxamide ribotide isomerase: CEK71_02650, hisA (CEK71_06905).
5) N-(5'-Phospho-D-1'-ribulosylformimino)-5-amino-1-(5''-phospho-D-ribosyl)-4-imidazolecarboxamide => D-erythro-1-(Imidazol-4-yl)glycerol 3-phosphate. N-(5'-Phospho-D-1'-ribulosylformimino)-5-amino-1-(5''-phospho-D-ribosyl)-4-imidazolecarboxamide + L-Glutamine <=> D-erythro-1-(Imidazol-4-yl)glycerol 3-phosphate + 1-(5'-Phosphoribosyl)-5-amino-4-imidazolecarboxamide + L-Glutamate (R04558, EC 4.3.2.10). Catalysed by imidazole glycerol-phosphate synthase subunit HisF: CEK71_06890; imidazole glycerol-phosphate synthase subunit HisH: hisH (CEK71_06910).
6) D-erythro-1-(Imidazol-4-yl)glycerol 3-phosphate => 3-(Imidazol-4-yl)-2-oxopropyl phosphate. D-erythro-1-(Imidazol-4-yl)glycerol 3-phosphate <=> 3-(Imidazol-4-yl)-2-oxopropyl phosphate + H2O (R03457, EC 4.2.1.19). Catalysed by imidazoleglycerol-phosphate dehydratase: CEK71_06915.
7) 3-(Imidazol-4-yl)-2-oxopropyl phosphate => L-Histidinol phosphate. L-Histidinol phosphate + 2-Oxoglutarate <=> 3-(Imidazol-4-yl)-2-oxopropyl phosphate + L-Glutamate (R03243, EC 2.6.1.9). Catalysed by histidinol-phosphate aminotransferase: CEK71_09765, CEK71_16065.
8) L-Histidinol phosphate => L-Histidinol. L-Histidinol phosphate + H2O <=> L-Histidinol + Orthophosphate (R03013, EC 3.1.3.15). Catalysed by histidinol-phosphatase (PHP family): CEK71_09905.
9) L-Histidinol => L-Histidinal. L-Histidinol + NAD+ <=> L-Histidinal + NADH + H+ (R03012, EC 1.1.1.23). Catalysed by histidinol dehydrogenase: hisD (CEK71_09660).
10) L-Histidinal => L-Histidine. L-Histidinal + H2O + NAD+ <=> L-Histidine + NADH + H+ (R01163, EC 1.1.1.23). Catalysed by histidinol dehydrogenase: hisD.

Tryptophan biosynthesis, chorismate => tryptophan (module M00023, complete in this genome)
1) Chorismate => Anthranilate. Chorismate + Ammonia <=> Anthranilate + Pyruvate + H2O (R00985, EC 4.1.3.27). Catalysed by anthranilate synthase component I: CEK71_00740; anthranilate synthase component II: CEK71_00735. Alternatively: Chorismate + L-Glutamine <=> Anthranilate + Pyruvate + L-Glutamate (R00986, EC 4.1.3.27). Catalysed by anthranilate synthase component I: CEK71_00740; anthranilate synthase component II: CEK71_00735.
2) Anthranilate => N-(5-Phospho-D-ribosyl)anthranilate. N-(5-Phospho-D-ribosyl)anthranilate + Diphosphate <=> Anthranilate + 5-Phospho-alpha-D-ribose 1-diphosphate (R01073, EC 2.4.2.18). Catalysed by anthranilate phosphoribosyltransferase: trpD (CEK71_13135).
3) N-(5-Phospho-D-ribosyl)anthranilate <=> 1-(2-Carboxyphenylamino)-1-deoxy-D-ribulose 5-phosphate (R03509, EC 5.3.1.24). Catalysed by phosphoribosylanthranilate isomerase: CEK71_08905.
4) 1-(2-Carboxyphenylamino)-1-deoxy-D-ribulose 5-phosphate => Indoleglycerol phosphate. 1-(2-Carboxyphenylamino)-1-deoxy-D-ribulose 5-phosphate <=> Indoleglycerol phosphate + CO2 + H2O (R03508, EC 4.1.1.48). Catalysed by indole-3-glycerol phosphate synthase: trpC (CEK71_13140).
5) Indoleglycerol phosphate => L-Tryptophan. L-Serine + Indoleglycerol phosphate <=> L-Tryptophan + D-Glyceraldehyde 3-phosphate + H2O (R02722, EC 4.2.1.20). Catalysed by tryptophan synthase alpha chain: CEK71_08915; tryptophan synthase beta chain: trpB (CEK71_08910).

Glycolysis, core module involving three-carbon compounds (module M00002, complete in this genome)
1) Glycerone phosphate <=> D-Glyceraldehyde 3-phosphate. D-Glyceraldehyde 3-phosphate <=> Glycerone phosphate (R01015, EC 5.3.1.1). Catalysed by triosephosphate isomerase (TIM): CEK71_14395.
2) D-Glyceraldehyde 3-phosphate <=> 3-Phospho-D-glyceroyl phosphate. D-Glyceraldehyde 3-phosphate + Orthophosphate + NAD+ <=> 3-Phospho-D-glyceroyl phosphate + NADH + H+ (R01061, EC 1.2.1.12). Catalysed by glyceraldehyde 3-phosphate dehydrogenase (phosphorylating): gap (CEK71_15560).
3) 3-Phospho-D-glyceroyl phosphate <=> 3-Phospho-D-glycerate. ATP + 3-Phospho-D-glycerate <=> ADP + 3-Phospho-D-glyceroyl phosphate (R01512, EC 2.7.2.3). Catalysed by phosphoglycerate kinase: pgk (CEK71_15600).
4) 3-Phospho-D-glycerate <=> 2-Phospho-D-glycerate. 2-Phospho-D-glycerate <=> 3-Phospho-D-glycerate (R01518, EC 5.4.2.12). Catalysed by 2,3-bisphosphoglycerate-independent phosphoglycerate mutase: CEK71_15230.
5) 2-Phospho-D-glycerate <=> Phosphoenolpyruvate. 2-Phospho-D-glycerate <=> Phosphoenolpyruvate + H2O (R00658, EC 4.2.1.11). Catalysed by enolase 1/2/3: CEK71_02735.
6) Phosphoenolpyruvate => Pyruvate. ATP + Pyruvate <=> ADP + Phosphoenolpyruvate (R00200, EC 2.7.1.40). Catalysed by pyruvate kinase: pyk (CEK71_15555).

Threonine biosynthesis, aspartate => homoserine => threonine (module M00018, complete in this genome)
1) L-Aspartate => 4-Phospho-L-aspartate. ATP + L-Aspartate <=> ADP + 4-Phospho-L-aspartate (R00480, EC 2.7.2.4). Catalysed by aspartate kinase: CEK71_14545.
2) 4-Phospho-L-aspartate => L-Aspartate 4-semialdehyde. L-Aspartate 4-semialdehyde + Orthophosphate + NADP+ <=> 4-Phospho-L-aspartate + NADPH + H+ (R02291, EC 1.2.1.11). Catalysed by aspartate-semialdehyde dehydrogenase: CEK71_02550.
3) L-Aspartate 4-semialdehyde => L-Homoserine. L-Homoserine + NAD+ <=> L-Aspartate 4-semialdehyde + NADH + H+ (R01773, EC 1.1.1.3). Catalysed by homoserine dehydrogenase: CEK71_03175. Alternatively: L-Homoserine + NADP+ <=> L-Aspartate 4-semialdehyde + NADPH + H+ (R01775, EC 1.1.1.3). Catalysed by homoserine dehydrogenase: CEK71_03175.
4) L-Homoserine => O-Phospho-L-homoserine. ATP + L-Homoserine <=> ADP + O-Phospho-L-homoserine (R01771, EC 2.7.1.39). Catalysed by homoserine kinase type II: CEK71_11410.
5) O-Phospho-L-homoserine => L-Threonine. O-Phospho-L-homoserine + H2O <=> L-Threonine + Orthophosphate (R01466, EC 4.2.3.1). Catalysed by threonine synthase: CEK71_03180.

Ornithine biosynthesis, glutamate => ornithine (module M00028, complete in this genome)
1) L-Glutamate => N-Acetyl-L-glutamate. Acetyl-CoA + L-Glutamate <=> CoA + N-Acetyl-L-glutamate (R00259, EC 2.3.1.1). Catalysed by glutamate N-acetyltransferase / amino-acid N-acetyltransferase: CEK71_05385; amino-acid N-acetyltransferase: CEK71_13845.
2) N-Acetyl-L-glutamate => N-Acetyl-L-glutamate 5-phosphate. ATP + N-Acetyl-L-glutamate <=> ADP + N-Acetyl-L-glutamate 5-phosphate (R02649, EC 2.7.2.8). Catalysed by acetylglutamate kinase: argB (CEK71_02060).
3) N-Acetyl-L-glutamate 5-phosphate => N-Acetyl-L-glutamate 5-semialdehyde. N-Acetyl-L-glutamate 5-semialdehyde + Orthophosphate + NADP+ <=> N-Acetyl-L-glutamate 5-phosphate + NADPH + H+ (R03443, EC 1.2.1.38). Catalysed by N-acetyl-gamma-glutamyl-phosphate reductase: CEK71_07355.
4) N-Acetyl-L-glutamate 5-semialdehyde => N-Acetylornithine. N-Acetylornithine + 2-Oxoglutarate <=> N-Acetyl-L-glutamate 5-semialdehyde + L-Glutamate (R02283, EC 2.6.1.11). Catalysed by acetylornithine/N-succinyldiaminopimelate aminotransferase: CEK71_20470.
5) N-Acetylornithine => L-Ornithine. N-Acetylornithine + L-Glutamate <=> L-Ornithine + N-Acetyl-L-glutamate (R02282, EC 2.3.1.35). Catalysed by glutamate N-acetyltransferase / amino-acid N-acetyltransferase: CEK71_05385.

Pentose phosphate pathway, non-oxidative phase, fructose-6P => ribose-5P (module M00007, complete in this genome)
1) D-Fructose 6-phosphate + D-Glyceraldehyde 3-phosphate <=> D-Erythrose 4-phosphate + D-Xylulose 5-phosphate (R01067, EC 2.2.1.1). Catalysed by transketolase: tkt (CEK71_00425).
2) D-Erythrose 4-phosphate + D-Fructose 6-phosphate <=> Sedoheptulose 7-phosphate + D-Glyceraldehyde 3-phosphate. Sedoheptulose 7-phosphate + D-Glyceraldehyde 3-phosphate <=> D-Erythrose 4-phosphate + D-Fructose 6-phosphate (R08575, EC 2.2.1.2). Catalysed by transaldolase: tal (CEK71_00410).
3) Sedoheptulose 7-phosphate + D-Glyceraldehyde 3-phosphate <=> D-Ribose 5-phosphate + D-Xylulose 5-phosphate (R01641, EC 2.2.1.1). Catalysed by transketolase: tkt.
4) D-Xylulose 5-phosphate <=> D-Ribulose 5-phosphate. D-Ribulose 5-phosphate <=> D-Xylulose 5-phosphate (R01529, EC 5.1.3.1). Catalysed by ribulose-phosphate 3-epimerase: CEK71_00770.
5) D-Ribulose 5-phosphate <=> D-Ribose 5-phosphate. Reaction R01056. No gene is listed for this step.

Serine biosynthesis, glycerate-3P => serine (module M00020, complete in this genome)
1) 3-Phospho-D-glycerate <=> 3-Phosphonooxypyruvate. 3-Phospho-D-glycerate + NAD+ <=> 3-Phosphonooxypyruvate + NADH + H+ (R01513, EC 1.1.1.95). Catalysed by D-3-phosphoglycerate dehydrogenase / 2-oxoglutarate reductase: CEK71_03765.
2) 3-Phosphonooxypyruvate <=> O-Phospho-L-serine. O-Phospho-L-serine + 2-Oxoglutarate <=> 3-Phosphonooxypyruvate + L-Glutamate (R04173, EC 2.6.1.52). Catalysed by phosphoserine aminotransferase: CEK71_16080.
3) O-Phospho-L-serine => L-Serine. O-Phospho-L-serine + H2O <=> L-Serine + Orthophosphate (R00582, EC 3.1.3.3). Catalysed by phosphoserine phosphatase: CEK71_03760.

Citrate cycle, first carbon oxidation, oxaloacetate => 2-oxoglutarate (module M00010, complete in this genome)
1) Oxaloacetate + Acetyl-CoA => Citrate. Citrate + CoA <=> Acetyl-CoA + H2O + Oxaloacetate (R00351, EC 2.3.3.1). Catalysed by citrate synthase: gltA (CEK71_12305).
2) Citrate => Isocitrate. Citrate <=> cis-Aconitate + H2O (R01325, EC 4.2.1.3). Catalysed by aconitate hydratase 2 / 2-methylisocitrate dehydratase: acnB (CEK71_09165). Then: Isocitrate <=> cis-Aconitate + H2O (R01900, EC 4.2.1.3). Catalysed by aconitate hydratase 2 / 2-methylisocitrate dehydratase: acnB. Alternatively: Citrate <=> Isocitrate (R01324, EC 4.2.1.3). Catalysed by aconitate hydratase 2 / 2-methylisocitrate dehydratase: acnB.
3) Isocitrate => 2-Oxoglutarate. Isocitrate + NAD+ <=> 2-Oxoglutarate + CO2 + NADH + H+ (R00709, EC 1.1.1.41). Catalysed by isocitrate dehydrogenase (NAD+): CEK71_20855.

Proline biosynthesis, glutamate => proline (module M00015, complete in this genome)
1) L-Glutamate => L-Glutamyl 5-phosphate. ATP + L-Glutamate <=> ADP + L-Glutamyl 5-phosphate (R00239, EC 2.7.2.11). Catalysed by glutamate 5-kinase: CEK71_05515.
2) L-Glutamyl 5-phosphate => L-Glutamate 5-semialdehyde. L-Glutamate 5-semialdehyde + Orthophosphate + NADP+ <=> L-Glutamyl 5-phosphate + NADPH + H+ (R03313, EC 1.2.1.41). Catalysed by glutamate-5-semialdehyde dehydrogenase: CEK71_10645.
3) L-Glutamate 5-semialdehyde => (S)-1-Pyrroline-5-carboxylate. L-Glutamate 5-semialdehyde <=> (S)-1-Pyrroline-5-carboxylate + H2O (R03314). Non-enzymatic.
4) (S)-1-Pyrroline-5-carboxylate => L-Proline. L-Proline + NADP+ <=> (S)-1-Pyrroline-5-carboxylate + NADPH + H+ (R01251, EC 1.5.1.2). Catalysed by pyrroline-5-carboxylate reductase: CEK71_02045.

Arginine biosynthesis, ornithine => arginine (module M00844, complete in this genome)
1) Carbamoyl phosphate + L-Ornithine => L-Citrulline. Carbamoyl phosphate + L-Ornithine <=> Orthophosphate + L-Citrulline (R01398, EC 2.1.3.3). Catalysed by ornithine carbamoyltransferase: argF (CEK71_20465).
2) L-Citrulline + L-Aspartate => N-(L-Arginino)succinate. ATP + L-Citrulline + L-Aspartate <=> AMP + Diphosphate + N-(L-Arginino)succinate (R01954, EC 6.3.4.5). Catalysed by argininosuccinate synthase: CEK71_15865.
3) N-(L-Arginino)succinate => L-Arginine + Fumarate. N-(L-Arginino)succinate <=> Fumarate + L-Arginine (R01086, EC 4.3.2.1). Catalysed by argininosuccinate lyase: argH (CEK71_14205).

Pentose phosphate pathway, archaea, fructose-6P => ribose-5P (module M00580, complete in this genome)
1) D-Fructose 6-phosphate <=> D-arabino-Hex-3-ulose 6-phosphate. D-arabino-Hex-3-ulose 6-phosphate <=> D-Fructose 6-phosphate (R05339, EC 5.3.1.27). Catalysed by 6-phospho-3-hexuloisomerase: hxlB (CEK71_00430); 3-hexulose-6-phosphate synthase / 6-phospho-3-hexuloisomerase: CEK71_18985.
2) D-arabino-Hex-3-ulose 6-phosphate <=> D-Ribulose 5-phosphate. D-Ribulose 5-phosphate + Formaldehyde <=> D-arabino-Hex-3-ulose 6-phosphate (R05338, EC 4.1.2.43). Catalysed by 3-hexulose-6-phosphate synthase: hxlA (CEK71_00435); 3-hexulose-6-phosphate synthase / 6-phospho-3-hexuloisomerase: CEK71_18985.
3) D-Ribulose 5-phosphate <=> D-Ribose 5-phosphate. Reaction R01056. No gene is listed for this step.

Lysine biosynthesis, succinyl-DAP pathway, aspartate => lysine (module M00016, partly present)
1) L-Aspartate => 4-Phospho-L-aspartate. Reaction R00480 (CEK71_14545), as in step 1 of module M00018.
2) 4-Phospho-L-aspartate => L-Aspartate 4-semialdehyde. Reaction R02291 (CEK71_02550), as in step 2 of module M00018.
3) L-Aspartate 4-semialdehyde => (2S,4S)-4-Hydroxy-2,3,4,5-tetrahydrodipicolinate. L-Aspartate 4-semialdehyde + Pyruvate <=> (2S,4S)-4-Hydroxy-2,3,4,5-tetrahydrodipicolinate + H2O (R10147, EC 4.3.3.7). Catalysed by 4-hydroxy-tetrahydrodipicolinate synthase: CEK71_03260.
4) (2S,4S)-4-Hydroxy-2,3,4,5-tetrahydrodipicolinate => 2,3,4,5-Tetrahydrodipicolinate. 2,3,4,5-Tetrahydrodipicolinate + NAD+ + H2O <=> (2S,4S)-4-Hydroxy-2,3,4,5-tetrahydrodipicolinate + NADH + H+ (R04198, EC 1.17.1.8). Catalysed by 4-hydroxy-tetrahydrodipicolinate reductase: CEK71_07675. Alternatively: 2,3,4,5-Tetrahydrodipicolinate + NADP+ + H2O <=> (2S,4S)-4-Hydroxy-2,3,4,5-tetrahydrodipicolinate + NADPH + H+ (R04199, EC 1.17.1.8). Catalysed by 4-hydroxy-tetrahydrodipicolinate reductase: CEK71_07675.
5) 2,3,4,5-Tetrahydrodipicolinate => N-Succinyl-2-L-amino-6-oxoheptanedioate. Succinyl-CoA + 2,3,4,5-Tetrahydrodipicolinate + H2O <=> CoA + N-Succinyl-2-L-amino-6-oxoheptanedioate (R04365, EC 2.3.1.117). Catalysed by 2,3,4,5-tetrahydropyridine-2,6-dicarboxylate N-succinyltransferase: dapD (CEK71_05075).
6) N-Succinyl-2-L-amino-6-oxoheptanedioate => N-Succinyl-LL-2,6-diaminoheptanedioate. N-Succinyl-LL-2,6-diaminoheptanedioate + 2-Oxoglutarate <=> N-Succinyl-2-L-amino-6-oxoheptanedioate + L-Glutamate (R04475, EC 2.6.1.17). Catalysed by acetylornithine/N-succinyldiaminopimelate aminotransferase: CEK71_20470; N-succinyldiaminopimelate aminotransferase: dapC (CEK71_05080).
7) N-Succinyl-LL-2,6-diaminoheptanedioate => LL-2,6-Diaminoheptanedioate. N-Succinyl-LL-2,6-diaminoheptanedioate + H2O <=> Succinate + LL-2,6-Diaminoheptanedioate (R02734, EC 3.5.1.18). Catalysed by succinyl-diaminopimelate desuccinylase: dapE (CEK71_10985).
8) LL-2,6-Diaminoheptanedioate => meso-2,6-Diaminoheptanedioate. Reaction R02735. No gene is listed for this step.
9) meso-2,6-Diaminoheptanedioate => L-Lysine. meso-2,6-Diaminoheptanedioate <=> L-Lysine + CO2 (R00451, EC 4.1.1.20). Catalysed by diaminopimelate decarboxylase: lysA (CEK71_13220).

Methionine biosynthesis, aspartate => homoserine => methionine (module M00017, partly present)
1) L-Aspartate => 4-Phospho-L-aspartate. Reaction R00480 (CEK71_14545), as in step 1 of module M00018.
2) 4-Phospho-L-aspartate => L-Aspartate 4-semialdehyde. Reaction R02291 (CEK71_02550), as in step 2 of module M00018.
3) L-Aspartate 4-semialdehyde => L-Homoserine. Reaction R01773 (CEK71_03175), as in step 3 of module M00018. Alternatively: Reaction R01775 (CEK71_03175), as in step 3 of module M00018.
4) L-Homoserine => O-Succinyl-L-homoserine. Succinyl-CoA + L-Homoserine <=> CoA + O-Succinyl-L-homoserine (R01777, EC 2.3.1.46). Catalysed by homoserine O-succinyltransferase/O-acetyltransferase: CEK71_12390.
5) O-Succinyl-L-homoserine => L-Cystathionine. Reaction R03260. No gene is listed for this step.
6) From the product of step 3: L-Homoserine => O-Phospho-L-homoserine. Reaction R01771 (CEK71_11410), as in step 4 of module M00018.
7) O-Phospho-L-homoserine => L-Cystathionine. Reaction R13363. No gene is listed for this step.
8) L-Cystathionine => L-Homocysteine. Reaction R01286. No gene is listed for this step.
9) L-Homocysteine => L-Methionine. 5-Methyltetrahydrofolate + L-Homocysteine <=> Tetrahydrofolate + L-Methionine (R00946, EC 2.1.1.13). Catalysed by 5-methyltetrahydrofolate--homocysteine methyltransferase: CEK71_18770. Alternatively: 5-Methyltetrahydropteroyltri-L-glutamate + L-Homocysteine <=> Tetrahydropteroyltri-L-glutamate + L-Methionine (R04405, EC 2.1.1.14). Catalysed by 5-methyltetrahydropteroyltriglutamate--homocysteine methyltransferase: CEK71_08115.

Shikimate pathway, phosphoenolpyruvate + erythrose-4P => chorismate (module M00022, partly present)
1) Phosphoenolpyruvate + D-Erythrose 4-phosphate => 2-Dehydro-3-deoxy-D-arabino-heptonate 7-phosphate. Phosphoenolpyruvate + D-Erythrose 4-phosphate + H2O <=> 2-Dehydro-3-deoxy-D-arabino-heptonate 7-phosphate + Orthophosphate (R01826, EC 2.5.1.54). Catalysed by 3-deoxy-7-phosphoheptulonate synthase: CEK71_05915.
2) 2-Dehydro-3-deoxy-D-arabino-heptonate 7-phosphate => 3-Dehydroquinate. 2-Dehydro-3-deoxy-D-arabino-heptonate 7-phosphate <=> 3-Dehydroquinate + Orthophosphate (R03083, EC 4.2.3.4). Catalysed by 3-dehydroquinate synthase: CEK71_16235.
3) 3-Dehydroquinate => 3-Dehydroshikimate. 3-Dehydroquinate <=> 3-Dehydroshikimate + H2O (R03084, EC 4.2.1.10). Catalysed by 3-dehydroquinate dehydratase II: aroQ (CEK71_10220).
4) 3-Dehydroshikimate => Shikimate. Shikimate + NADP+ <=> 3-Dehydroshikimate + NADPH + H+ (R02413, EC 1.1.1.25). Catalysed by shikimate dehydrogenase: CEK71_15165.
5) Shikimate => Shikimate 3-phosphate. ATP + Shikimate <=> ADP + Shikimate 3-phosphate (R02412, EC 2.7.1.71). Catalysed by shikimate kinase: CEK71_16240.
6) Shikimate 3-phosphate => 5-O-(1-Carboxyvinyl)-3-phosphoshikimate. Reaction R03460. No gene is listed for this step.
7) 5-O-(1-Carboxyvinyl)-3-phosphoshikimate => Chorismate. 5-O-(1-Carboxyvinyl)-3-phosphoshikimate <=> Chorismate + Orthophosphate (R01714, EC 4.2.3.5). Catalysed by chorismate synthase: CEK71_15720.

Phenylalanine biosynthesis, chorismate => phenylpyruvate => phenylalanine (module M00024, partly present)
1) Chorismate <=> Prephenate (R01715, EC 5.4.99.5). Catalysed by chorismate mutase: CEK71_16010; chorismate mutase / prephenate dehydratase: pheA (CEK71_16075).
2) Prephenate => Phenylpyruvate. Prephenate <=> Phenylpyruvate + H2O + CO2 (R01373, EC 4.2.1.51). Catalysed by chorismate mutase / prephenate dehydratase: pheA.
3) Phenylpyruvate => L-Phenylalanine. L-Phenylalanine + 2-Oxoglutarate <=> Phenylpyruvate + L-Glutamate (R00694, EC 2.6.1.1, 2.6.1.9). Catalysed by aspartate aminotransferase: CEK71_05565; histidinol-phosphate aminotransferase: CEK71_09765, CEK71_16065.

Isoleucine biosynthesis, pyruvate => 2-oxobutanoate (module M00535, partly present)
1) Pyruvate => (R)-2-Methylmalate. Reaction R07399. No gene is listed for this step.
2) (R)-2-Methylmalate => 2-Methylmaleate. (R)-2-Methylmalate <=> 2-Methylmaleate + H2O (R03896, EC 4.2.1.35). Catalysed by 3-isopropylmalate/(R)-2-methylmalate dehydratase large subunit: leuC (CEK71_02570); 3-isopropylmalate/(R)-2-methylmalate dehydratase small subunit: leuD (CEK71_02560).
3) 2-Methylmaleate => D-erythro-3-Methylmalate. 2-Methylmaleate + H2O <=> D-erythro-3-Methylmalate (R03898, EC 4.2.1.35). Catalysed by 3-isopropylmalate/(R)-2-methylmalate dehydratase large subunit: leuC; 3-isopropylmalate/(R)-2-methylmalate dehydratase small subunit: leuD.
4) D-erythro-3-Methylmalate => 2-Oxobutanoate. 2-Oxobutanoate + CO2 + NADH + H+ <=> D-erythro-3-Methylmalate + NAD+ (R00994, EC 1.1.1.85). Catalysed by 3-isopropylmalate dehydrogenase: leuB (CEK71_02555).

Further reactions
- L-Threonine => 2-Oxobutanoate. L-Threonine <=> 2-Oxobutanoate + Ammonia (R00996, EC 4.3.1.19). Catalysed by threonine dehydratase: ilvA (CEK71_03470).
- L-Methionine => S-Adenosyl-L-methionine. Orthophosphate + Diphosphate + S-Adenosyl-L-methionine <=> ATP + L-Methionine + H2O (R00177, EC 2.5.1.6). Catalysed by S-adenosylmethionine synthetase: CEK71_05880.
- S-Adenosyl-L-homocysteine => S-Ribosyl-L-homocysteine. S-Adenosyl-L-homocysteine + H2O <=> S-Ribosyl-L-homocysteine + Adenine (R00194, EC 3.2.2.9). Catalysed by adenosylhomocysteine nucleosidase: CEK71_04640.
- D-Fructose 1,6-bisphosphate <=> D-Glyceraldehyde 3-phosphate. D-Fructose 1,6-bisphosphate <=> Glycerone phosphate + D-Glyceraldehyde 3-phosphate (R01068, EC 4.1.2.13). Catalysed by fructose-bisphosphate aldolase, class II: CEK71_00405.
- 3-(4-Hydroxyphenyl)pyruvate => L-Tyrosine. L-Tyrosine + 2-Oxoglutarate <=> 3-(4-Hydroxyphenyl)pyruvate + L-Glutamate (R00734, EC 2.6.1.1, 2.6.1.9). Catalysed by aspartate aminotransferase: CEK71_05565; histidinol-phosphate aminotransferase: CEK71_09765, CEK71_16065.
- L-Arogenate => L-Phenylalanine. L-Arogenate <=> L-Phenylalanine + H2O + CO2 (R00691, EC 4.2.1.51). Catalysed by chorismate mutase / prephenate dehydratase: pheA.
- L-Serine => O-Acetyl-L-serine. L-Serine + Acetyl-CoA <=> O-Acetyl-L-serine + CoA (R00586, EC 2.3.1.30). Catalysed by serine O-acetyltransferase: cysE (CEK71_02090), CEK71_07900, cysE (CEK71_18905), CEK71_20380.
- D-Ribose 5-phosphate => 5-Phospho-alpha-D-ribose 1-diphosphate. ATP + D-Ribose 5-phosphate <=> AMP + 5-Phospho-alpha-D-ribose 1-diphosphate (R01049, EC 2.7.6.1). Catalysed by ribose-phosphate pyrophosphokinase: CEK71_19885.
- L-Aspartate 4-semialdehyde => L-2,4-Diaminobutanoate. L-Glutamate + L-Aspartate 4-semialdehyde <=> 2-Oxoglutarate + L-2,4-Diaminobutanoate (R06977, EC 2.6.1.76). Catalysed by diaminobutyrate-2-oxoglutarate transaminase: CEK71_01160.
- 3-Methyl-2-oxobutanoic acid => alpha-Isopropylmalate. alpha-Isopropylmalate + CoA <=> Acetyl-CoA + 3-Methyl-2-oxobutanoic acid + H2O (R01213, EC 2.3.3.13). Catalysed by 2-isopropylmalate synthase: leuA (CEK71_01040), CEK71_02140.
- alpha-Isopropylmalate => (2R,3S)-3-Isopropylmalate. (2R,3S)-3-Isopropylmalate <=> alpha-Isopropylmalate (R10170, EC 4.2.1.33). Catalysed by 3-isopropylmalate/(R)-2-methylmalate dehydratase large subunit: leuC; 3-isopropylmalate/(R)-2-methylmalate dehydratase small subunit: leuD.
- (2R,3S)-3-Isopropylmalate => 4-Methyl-2-oxopentanoate. (2R,3S)-3-Isopropylmalate + NAD+ <=> 4-Methyl-2-oxopentanoate + CO2 + NADH + H+ (R10052, EC 1.1.1.85). Catalysed by 3-isopropylmalate dehydrogenase: leuB.
- L-Aspartate <=> Oxaloacetate. L-Aspartate + 2-Oxoglutarate <=> Oxaloacetate + L-Glutamate (R00355, EC 2.6.1.1). Catalysed by aspartate aminotransferase: CEK71_05565.
- L-Aspartate => L-Asparagine. ATP + L-Aspartate + L-Glutamine + H2O <=> AMP + Diphosphate + L-Asparagine + L-Glutamate (R00578, EC 6.3.5.4). Catalysed by asparagine synthase (glutamine-hydrolysing): CEK71_09500.
- L-Glutamate => L-Glutamine. ATP + L-Glutamate + Ammonia <=> ADP + Orthophosphate + L-Glutamine (R00253, EC 6.3.1.2). Catalysed by glutamine synthetase: glnA (CEK71_10615), CEK71_11090.
- L-Glutamine => L-Glutamate. 2 L-Glutamate + NADP+ <=> L-Glutamine + 2-Oxoglutarate + NADPH + H+ (R00114, EC 1.4.1.13). Catalysed by glutamate synthase (NADPH) large chain: CEK71_16525.
- Glycine <=> L-Serine. 5,10-Methylenetetrahydrofolate + Glycine + H2O <=> Tetrahydrofolate + L-Serine (R00945, EC 2.1.2.1). Catalysed by glycine hydroxymethyltransferase: glyA (CEK71_10740).
- L-Serine => Pyruvate. L-Serine <=> Pyruvate + Ammonia (R00220, EC 4.3.1.19). Catalysed by threonine dehydratase: ilvA.
- (S)-1-Pyrroline-5-carboxylate => L-Proline. L-Proline + NAD+ <=> (S)-1-Pyrroline-5-carboxylate + NADH + H+ (R01248, EC 1.5.1.2). Catalysed by pyrroline-5-carboxylate reductase: CEK71_02045.
- O-Acetyl-L-serine => S-Sulfo-L-cysteine. O-Acetyl-L-serine + Thiosulfate <=> S-Sulfo-L-cysteine + Acetate (R03132, EC 2.5.1.144). Catalysed by S-sulfo-L-cysteine synthase (O-acetyl-L-serine-dependent): CEK71_07800.
- L-Histidinol => L-Histidine. L-Histidinol + 2 NAD+ + H2O <=> L-Histidine + 2 NADH + 2 H+ (R01158, EC 1.1.1.23). Catalysed by histidinol dehydrogenase: hisD.
- L-Leucine <=> 4-Methyl-2-oxopentanoate. L-Leucine + 2-Oxoglutarate <=> 4-Methyl-2-oxopentanoate + L-Glutamate (R01090, EC 2.6.1.42). Catalysed by branched-chain amino acid aminotransferase: CEK71_13335.

Modules complete in this genome
- Valine/isoleucine biosynthesis, pyruvate => valine / 2-oxobutanoate => isoleucine (M00019)
- Serine biosynthesis, glycerate-3P => serine (M00020)
- Tryptophan biosynthesis, chorismate => tryptophan (M00023)
- Histidine biosynthesis, PRPP => histidine (M00026)
- Ornithine biosynthesis, glutamate => ornithine (M00028)
- Citrate cycle, first carbon oxidation, oxaloacetate => 2-oxoglutarate (M00010)
- Glycolysis, core module involving three-carbon compounds (M00002)
- PRPP biosynthesis, ribose-5P => PRPP (M00005)
- Pentose phosphate pathway, non-oxidative phase, fructose-6P => ribose-5P (M00007)
- Proline biosynthesis, glutamate => proline (M00015)
- Threonine biosynthesis, aspartate => homoserine => threonine (M00018)
- Isoleucine biosynthesis, threonine => 2-oxobutanoate => isoleucine (M00570)
- Pentose phosphate pathway, archaea, fructose-6P => ribose-5P (M00580)
- Leucine biosynthesis, 2-oxoisovalerate => 2-oxoisocaproate (M00432)
- Arginine biosynthesis, ornithine => arginine (M00844)
